Lipopolysaccharide Biosynthesis / Recycling in Escherichia coli str. K-12 substr. MG1655
Subsystem of iJO1366_ENGINEERED (hscotthinton/COBRApy-based_Metabolic_Modeling_Course), a genome-scale metabolic model of Escherichia coli str. K-12 substr. MG1655. It holds 71 reactions and 56 genes.

- Undecaprenyl-diphospho N-acetylglucosamine-N-acetylmannosaminuronate-N-acetamido-4,6-dideoxy-D-galactose [cytoplasm] => Undecaprenyl-diphospho N-acetylglucosamine-N-acetylmannosaminuronate-N-acetamido-4,6-dideoxy-D-galactose [periplasm]. enterobacterial common antigen transferase (flippase, cytoplasm to periplasm), encoded by wzxE.
- 2 Undecaprenyl-diphospho N-acetylglucosamine-N-acetylmannosaminuronate-N-acetamido-4,6-dideoxy-D-galactose => (enterobacterial common antigen)x2 undecaprenyl-diphosphate + H+ + Undecaprenyl diphosphate in the periplasm. enterobacterial common antigen polymerase (periplasm), encoded by wzyE and wzzE.
- Undecaprenyl-diphospho N-acetylglucosamine-N-acetylmannosaminuronate-N-acetamido-4,6-dideoxy-D-galactose + (enterobacterial common antigen)x2 undecaprenyl-diphosphate => (enterobacterial common antigen)x3 undecaprenyl-diphosphate + H+ + Undecaprenyl diphosphate in the periplasm. enterobacterial common antigen polymerase (periplasm), encoded by wzyE and wzzE.
- (enterobacterial common antigen)x3 undecaprenyl-diphosphate + Undecaprenyl-diphospho N-acetylglucosamine-N-acetylmannosaminuronate-N-acetamido-4,6-dideoxy-D-galactose => (enterobacterial common antigen)x4 undecaprenyl-diphosphate + Undecaprenyl diphosphate + H+ in the periplasm. enterobacterial common antigen polymerase (periplasm), encoded by wzyE and wzzE.
- core oligosaccharide lipid A + (enterobacterial common antigen)x4 undecaprenyl-diphosphate => (enterobacterial common antigen)x4 core oligosaccharide lipid A + Undecaprenyl diphosphate + H+ in the periplasm. enterobacterial common antigen (x4) O-antigen ligase (periplasm), encoded by waaL.
- H2O [cytoplasm] + (enterobacterial common antigen)x4 core oligosaccharide lipid A [periplasm] + ATP [cytoplasm] => (enterobacterial common antigen)x4 core oligosaccharide lipid A [extracellular] + Phosphate [cytoplasm] + H+ [cytoplasm] + ADP [cytoplasm]. enterobacterial common antigen (x4) core oligosaccharide lipid A transport via ABC system (periplasm to extracellular), encoded by lptA and lptB and lptC and lptF and lptG.
- core oligosaccharide lipid A + Undecaprenyl diphosphate => core oligosaccharide lipid A diphosphate + Undecaprenyl phosphate in the periplasm. Lipid A core kinase (periplasm), encoded by lpxT.
- core oligosaccharide lipid A diphosphate [periplasm] + H2O [cytoplasm] + ATP [cytoplasm] => Phosphate [cytoplasm] + H+ [cytoplasm] + ADP [cytoplasm] + core oligosaccharide lipid A diphosphate [extracellular]. core oligosaccharide lipid A diphosphate transport via ABC system (periplasm to extracellular), encoded by lptA and lptB and lptC and lptF and lptG.
- Undecaprenyl phosphate [periplasm] => Undecaprenyl phosphate [cytoplasm]. undecaprenyl phosphate transport (cytoplasm to periplasm), no gene assigned.
- Undecaprenyl phosphate + uridine 5''-diphospho-{beta}-4-deoxy-4-formamido-L-arabinose => undecaprenyl phosphate-4-amino-4-formyl-L-arabinose + UDP in the cytoplasm. undecaprenyl phosphate-L-Ara4FN transferase, encoded by arnC.
- undecaprenyl phosphate-4-amino-4-formyl-L-arabinose + H2O => Formate + undecaprenyl phosphate-4-amino-4-deoxy-L-arabinose in the cytoplasm. undecaprenyl phosphate-L-Ara4FN formylase, encoded by arnD.
- undecaprenyl phosphate-4-amino-4-deoxy-L-arabinose [cytoplasm] => undecaprenyl phosphate-4-amino-4-deoxy-L-arabinose [periplasm]. transport (cytoplasm to periplasm), encoded by arnE and arnF.
- core oligosaccharide lipid A + undecaprenyl phosphate-4-amino-4-deoxy-L-arabinose => 4-Amino-4-deoxy-L-arabinose modified core oligosaccharide lipid A + Undecaprenyl phosphate in the periplasm. 4-amino-4-deoxy-L-arabinotransferase (LPS lipid A modification, periplasmic face of membrane)), encoded by arnT.
- 4-Amino-4-deoxy-L-arabinose modified core oligosaccharide lipid A [periplasm] + H2O [cytoplasm] + ATP [cytoplasm] => H+ [cytoplasm] + Phosphate [cytoplasm] + 4-Amino-4-deoxy-L-arabinose modified core oligosaccharide lipid A [extracellular] + ADP [cytoplasm]. arabinose modified core oligosaccharide lipid A transport via ABC system (periplasm to extracellular), encoded by lptA and lptB and lptC and lptF and lptG.
- KDO(2)-lipid IV(A) [periplasm] + H2O [cytoplasm] + ATP [cytoplasm] => KDO(2)-lipid IV(A) [extracellular] + Phosphate [cytoplasm] + H+ [cytoplasm] + ADP [cytoplasm]. KDO(2)-lipid IV A transport via ABC system (periplasm to extracellular), encoded by lptA and lptB and lptC and lptF and lptG.
- D-Arabinose 5-phosphate + H2O + Phosphoenolpyruvate => Phosphate + 3-Deoxy-D-manno-octulosonate 8-phosphate in the cytoplasm. 3-deoxy -D-manno-octulosonic -acid 8-phosphate synthase (EC 2.5.1.55), encoded by kdsA.
- 3-Deoxy-D-manno-octulosonate 8-phosphate + H2O => Phosphate + 3-Deoxy-D-manno-2-octulosonate in the cytoplasm. 3-deoxy-manno-octulosonate-8-phosphatase (EC 3.1.3.45), encoded by kdsC.
- 3-Deoxy-D-manno-2-octulosonate + CTP => Diphosphate + CMP-3-deoxy-D-manno-octulosonate in the cytoplasm. 3-deoxy-manno-octulosonate cytidylyltransferase (EC 2.7.7.38), encoded by kdsB.
- CMP-3-deoxy-D-manno-octulosonate + 2,3,2'3'-Tetrakis(beta-hydroxymyristoyl)-D-glucosaminyl-1,6-beta-D-glucosamine 1,4'-bisphosphate => KDO-lipid IV(A) + CMP + H+ in the cytoplasm. 3-deoxy-D-manno-octulosonic acid transferase (EC 2.4.99.12), encoded by waaA.
- KDO-lipid IV(A) + CMP-3-deoxy-D-manno-octulosonate => CMP + H+ + KDO(2)-lipid IV(A) in the cytoplasm. 3-deoxy-D-manno-octulosonic acid transferase (EC 2.4.99.13), encoded by waaA.
- Dodecanoyl-ACP (n-C12:0ACP) + KDO(2)-lipid IV(A) => acyl carrier protein + KDO(2)-lipid IV(A) with laurate in the cytoplasm. Endotoxin Synthesis (lauroyl transferase) (EC 2.3.1.241), encoded by lpxL.
- (R)-3-Hydroxytetradecanoyl-[acyl-carrier protein] + UDP-N-acetyl-D-glucosamine <=> UDP-3-O-(3-hydroxytetradecanoyl)-N-acetylglucosamine + acyl carrier protein in the cytoplasm. UDP-N-acetylglucosamine acyltransferase (EC 2.3.1.129), encoded by acpP and lpxA.
- UDP-3-O-(3-hydroxytetradecanoyl)-N-acetylglucosamine + H2O => UDP-3-O-(3-hydroxytetradecanoyl)-D-glucosamine + Acetate in the cytoplasm. UDP-3-O-acetylglucosamine deacetylase (EC 3.5.1.108), encoded by lpxC.
- (R)-3-Hydroxytetradecanoyl-[acyl-carrier protein] + UDP-3-O-(3-hydroxytetradecanoyl)-D-glucosamine => acyl carrier protein + UDP-2,3-bis(3-hydroxytetradecanoyl)glucosamine + H+ in the cytoplasm. UDP-3-O-(3-hydroxymyristoyl)glucosamine acyltransferase (EC 2.3.1.191), encoded by lpxD.
- UDP-2,3-bis(3-hydroxytetradecanoyl)glucosamine + 2,3-Bis(3-hydroxytetradecanoyl)-beta-D-glucosaminyl 1-phosphate => Lipid A Disaccharide + H+ + UDP in the cytoplasm. Lipid A disaccaride synthase (EC 2.4.1.182), encoded by lpxB.
- Lipid A Disaccharide + ATP => ADP + H+ + 2,3,2'3'-Tetrakis(beta-hydroxymyristoyl)-D-glucosaminyl-1,6-beta-D-glucosamine 1,4'-bisphosphate in the cytoplasm. Tetraacyldisaccharide 4'kinase (EC 2.7.1.130), encoded by lpxK.
- H2O + UDP-2,3-bis(3-hydroxytetradecanoyl)glucosamine => 2,3-Bis(3-hydroxytetradecanoyl)-beta-D-glucosaminyl 1-phosphate + UMP + 2 H+ in the cytoplasm. UDP-sugar hydrolase (EC 3.6.1.54), encoded by lpxH.
- KDO(2)-lipid IV(A) with laurate + Myristoyl-ACP (n-C14:0ACP) => KDO(2)-lipid (A) + acyl carrier protein in the cytoplasm. Endotoxin Synthesis (myristoyl transferase) (EC 2.3.1.243), encoded by lpxM.
- ADP-L-glycero-D-manno-heptose + KDO(2)-lipid (A) => heptosyl-kdo2-lipidA + H+ + ADP in the cytoplasm. heptosyltransferase I (LPS core synthesis) (EC 2.4), encoded by waaC.
- heptosyl-kdo2-lipidA + ADP-L-glycero-D-manno-heptose => ADP + heptosyl-heptosyl-kdo2-lipidA + H+ in the cytoplasm. heptosyltransferase II (LPS core synthesis) (EC 2), encoded by waaF.
- heptosyl-heptosyl-kdo2-lipidA + ATP => phospho-heptosyl-heptosyl-kdo2-lipidA + H+ + ADP in the cytoplasm. LPS heptose kinase I (LPS core synthesis), encoded by waaP.
- ADP-L-glycero-D-manno-heptose + phospho-heptosyl-heptosyl-kdo2-lipidA => H+ + heptosyl-phospho-heptosyl-heptosyl-kdo2-lipidA + ADP in the cytoplasm. heptosyltransferase III (LPS core synthesis), encoded by waaQ.
- ATP + heptosyl-phospho-heptosyl-heptosyl-kdo2-lipidA => ADP + phospho-heptosyl-phospho-heptosyl-heptosyl-kdo2-lipidA + H+ in the cytoplasm. LPS heptose kinase II (LPS core synthesis), encoded by waaY.
- phospho-heptosyl-phospho-heptosyl-heptosyl-kdo2-lipidA + CMP-3-deoxy-D-manno-octulosonate => kdo-phospho-heptosyl-phospho-heptosyl-heptosyl-kdo2-lipidA + H+ + CMP in the cytoplasm. 3-deoxy-D-manno-octulosonic acid transferase III (LPS core biosynthesis), encoded by waaZ.
- dTDP-L-rhamnose + kdo-phospho-heptosyl-phospho-heptosyl-heptosyl-kdo2-lipidA => H+ + inner core oligosaccharide lipid A (E coli) + dTDP in the cytoplasm. rhamnosyltransferase I (LPS core biosynthesis), encoded by waaS.
- UDPglucose + inner core oligosaccharide lipid A (E coli) => H+ + UDP + glucosyl-inner core oligosaccharide lipid A in the cytoplasm. glucosyltransferase I (LPS core synthesis), encoded by waaG.
- UDPglucose + glucosyl-inner core oligosaccharide lipid A => galactosyl-glucosyl-inner core oligosaccharide lipid A + H+ + UDP in the cytoplasm. galactosyltransferase I (LPS core synthesis), encoded by waaB.
- UDPglucose + galactosyl-glucosyl-inner core oligosaccharide lipid A => glucosyl-galactosyl-glucosyl-inner core oligosaccharide lipid A + UDP + H+ in the cytoplasm. glucosyltransferase II (LPS core synthesis), encoded by waaO.
- glucosyl-galactosyl-glucosyl-inner core oligosaccharide lipid A + UDPglucose => glucosyl-glucosyl-galactosyl-glucosyl-inner core oligosaccharide lipid A + H+ + UDP in the cytoplasm. glucosyltransferase III (LPS core synthesis), encoded by waaJ.
- ADP-L-glycero-D-manno-heptose + glucosyl-glucosyl-galactosyl-glucosyl-inner core oligosaccharide lipid A => ADP + H+ + core oligosaccharide lipid A in the cytoplasm. heptosyltransferase IV (LPS core synthesis) (EC 2.4.1.56), encoded by waaU.
- core oligosaccharide lipid A [cytoplasm] + H2O [cytoplasm] + ATP [cytoplasm] => Phosphate [cytoplasm] + H+ [cytoplasm] + ADP [cytoplasm] + core oligosaccharide lipid A [periplasm]. core oligosaccharide lipid A transport via ABC system (periplasm), encoded by msbA.
- H2O [cytoplasm] + core oligosaccharide lipid A [periplasm] + ATP [cytoplasm] => core oligosaccharide lipid A [extracellular] + Phosphate [cytoplasm] + H+ [cytoplasm] + ADP [cytoplasm]. core oligosaccharide lipid A transport via ABC system (periplasm to extracellular), encoded by lptA and lptB and lptC and lptF and lptG.
- Hexadecanoate (n-C16:0) + H+ + core oligosaccharide lipid A => hepta-acylated core oligosaccharide lipid A (E. coli) + H2O in the extracellular. core oligosaccharide lipid A:hexadecanoate transferase (n-C16:0) (extracellular membrane), encoded by pagP.
- core oligosaccharide lipid A + (O16 antigen)x4 undecaprenyl diphosphate => (O16 antigen)x4 core oligosaccharide lipid A + H+ + Undecaprenyl diphosphate in the periplasm. O16 anitgen (x4) ligase (periplasm), encoded by waaL.
- (O16 antigen)x4 core oligosaccharide lipid A [periplasm] + H2O [cytoplasm] + ATP [cytoplasm] => Phosphate [cytoplasm] + H+ [cytoplasm] + ADP [cytoplasm] + (O16 antigen)x4 core oligosaccharide lipid A [extracellular]. O16 antigen (x4) core oligosaccharide lipid A transport via ABC system (periplasm to extracellular), encoded by lptA and lptB and lptC and lptF and lptG.
- KDO(2)-lipid (A) [cytoplasm] + H2O [cytoplasm] + ATP [cytoplasm] => Phosphate [cytoplasm] + H+ [cytoplasm] + KDO(2)-lipid (A) [periplasm] + ADP [cytoplasm]. lipid A transport via ABC system (periplasm), encoded by msbA.
- KDO(2)-lipid (A) [periplasm] + ATP [cytoplasm] + H2O [cytoplasm] => Phosphate [cytoplasm] + H+ [cytoplasm] + ADP [cytoplasm] + KDO(2)-lipid (A) [extracellular]. lipid A transport via ABC system (periplasm to extracellular), encoded by lptA and lptB and lptC and lptF and lptG.
- Hexadecanoate (n-C16:0) + KDO(2)-lipid (A) + H+ => H2O + hepta-acylated KDO(2)-lipid (A) in the extracellular. Lipid A:hexadecanoate transferase (n-C16:0) (extracellular membrane), encoded by pagP.
- KDO(2)-lipid (A) + phosphatidylethanolamine (dihexadec-9enoyl, n-C16:1) => 1,2-Diacyl-sn-glycerol (dihexadec-9-enoyl, n-C16:1) + phosphoethanolamine KDO(2)-lipid (A) in the periplasm. phosphoethanolamine transferase (c-C16:1), encoded by eptB.
- phosphoethanolamine KDO(2)-lipid (A) [periplasm] + H2O [cytoplasm] + ATP [cytoplasm] => phosphoethanolamine KDO(2)-lipid (A) [extracellular] + Phosphate [cytoplasm] + H+ [cytoplasm] + ADP [cytoplasm]. phosphoethanolamine lipid A transport via ABC system (periplasm to extracellular), encoded by lptA and lptB and lptC and lptF and lptG.
- KDO(2)-lipid (A) + phosphatidylethanolamine (dioctadec-11-enoyl, n-C18:1) => phosphoethanolamine KDO(2)-lipid (A) + 1,2-Diacyl-sn-glycerol (dioctadec-11-enoyl, n-C18:1) in the periplasm. phosphoethanolamine transferase (c-C16:1), encoded by eptB.
- cis-hexadec-9-enoyl-[acyl-carrier protein] (n-C16:1) + KDO(2)-lipid IV(A) => KDO(2)-lipid IV(A) with palmitoleoyl + acyl carrier protein in the cytoplasm. Endotoxin Synthesis (palmitoleoyl ACP), encoded by lpxP.
- KDO(2)-lipid IV(A) with palmitoleoyl + Myristoyl-ACP (n-C14:0ACP) => acyl carrier protein + cold adapted KDO(2)-lipid (A) in the cytoplasm. Endotoxin Synthesis (myristoyl transferase), encoded by lpxM.
- ATP [cytoplasm] + H2O [cytoplasm] + cold adapted KDO(2)-lipid (A) [cytoplasm] => Phosphate [cytoplasm] + H+ [cytoplasm] + ADP [cytoplasm] + cold adapted KDO(2)-lipid (A) [periplasm]. lipid (cold) A transport via ABC system (periplasm), encoded by msbA.
- cold adapted KDO(2)-lipid (A) [periplasm] + ATP [cytoplasm] + H2O [cytoplasm] => Phosphate [cytoplasm] + cold adapted KDO(2)-lipid (A) [extracellular] + H+ [cytoplasm] + ADP [cytoplasm]. cold lipid A transport via ABC system (periplasm to extracellular), encoded by lptA and lptB and lptC and lptF and lptG.
- rhamanosyl-N-acetylglucosamyl-undecaprenyl diphosphate + Acetyl-CoA => O-acetyl-rhamanosyl-N-acetylglucosamyl-undecaprenyl diphosphate + CoA in the cytoplasm. rhamanosyl-N-acetylglucosamyl-undecaprenyl diphosphate O-acetyltransferase (LPS O16 antigen biosynthesis), encoded by wbbJ.
- UDPglucose + O-acetyl-rhamanosyl-N-acetylglucosamyl-undecaprenyl diphosphate => H+ + UDP + glucosyl-O-acetyl-rhamanosyl-N-acetylglucosamyl-undecaprenyl diphosphate in the cytoplasm. glucosyltransferase I (LPS O16 antigen biosynthesis), encoded by wbbK.
- UDP-D-galacto-1,4-furanose + glucosyl-O-acetyl-rhamanosyl-N-acetylglucosamyl-undecaprenyl diphosphate => UDP + galactofuranosyl-glucosyl-O-acetyl-rhamanosyl-N-acetylglucosamyl-undecaprenyl diphosphate + H+ in the cytoplasm. galactofuranosyltransferase (LPS O16 antigen biosynthesis), encoded by wbbI.
- UDPglucose + galactofuranosyl-glucosyl-O-acetyl-rhamanosyl-N-acetylglucosamyl-undecaprenyl diphosphate => H+ + UDP + O16 antigen undecaprenyl diphosphate in the cytoplasm. glucosyltransferase II (LPS O16 antigen biosynthesis), no gene assigned.
- O16 antigen undecaprenyl diphosphate [cytoplasm] => O16 antigen undecaprenyl diphosphate [periplasm]. O16 antigen (flippase, cytoplasm to periplasm), encoded by rfbX.
- 2 O16 antigen undecaprenyl diphosphate => H+ + (O16 antigen)x2 undecaprenyl diphosphate + Undecaprenyl diphosphate in the periplasm. O16 antigen polymerase (periplasm), encoded by wbbH and wzzB.
- O16 antigen undecaprenyl diphosphate + (O16 antigen)x2 undecaprenyl diphosphate => (O16 antigen)x3 undecaprenyl diphosphate + H+ + Undecaprenyl diphosphate in the periplasm. O16 antigen polymerase (periplasm), encoded by wbbH and wzzB.
- O16 antigen undecaprenyl diphosphate + (O16 antigen)x3 undecaprenyl diphosphate => H+ + Undecaprenyl diphosphate + (O16 antigen)x4 undecaprenyl diphosphate in the periplasm. O16 antigen polymerase (periplasm), encoded by wbbH and wzzB.
- Sedoheptulose 7-phosphate => D-Glycero-D-manno-heptose 7-phosphate in the cytoplasm. sedoheptulose 7-phosphate isomerase (EC 5.3.1.28), encoded by gmhA.
- D-Glycero-D-manno-heptose 7-phosphate + ATP => ADP + D-Glycero-D-manno-heptose 1,7-bisphosphate + H+ in the cytoplasm. D-glycero-D-manno-heptose 7-phosphate kinase, encoded by hldE.
- H2O + D-Glycero-D-manno-heptose 1,7-bisphosphate => Phosphate + D-Glycero-D-manno-heptose 1-phosphate in the cytoplasm. D-glycero-D-manno-heptose 1,7-bisphosphate phosphatase, encoded by gmhB.
- D-Glycero-D-manno-heptose 1-phosphate + H+ + ATP => Diphosphate + ADP-D-glycero-D-manno-heptose in the cytoplasm. D-glycero-D-manno-hepose 1-phosphate adenyltransferase (EC 2.7.7.70), encoded by hldE.
- ADP-D-glycero-D-manno-heptose => ADP-L-glycero-D-manno-heptose in the cytoplasm. ADP-D-glycero-D-manno-heptose epimerase (EC 5.1.3.20), encoded by rfaD.
- NAD+ + UDP-D-glucuronate => NADH + CO2 + UDP-4-keto-pyranose in the cytoplasm. UDP-glucuronate C-4'' decarboxylase (EC 1.1.1.305), encoded by arnA.
- L-Glutamate + UDP-4-keto-pyranose <=> 2-Oxoglutarate + uridine 5''-diphospho-{beta}-4-deoxy-4-amino-L-arabinose in the cytoplasm. UDP-4''-ketopentose:UDP-4-amino-4-deoxy-L-arabinose aminotransferase (EC 2.6.1.87), encoded by arnB.
- 10-Formyltetrahydrofolate + uridine 5''-diphospho-{beta}-4-deoxy-4-amino-L-arabinose => 5,6,7,8-Tetrahydrofolate + uridine 5''-diphospho-{beta}-4-deoxy-4-formamido-L-arabinose + H+ in the cytoplasm. UDP-L-Ara4N formyltransferase (EC 2.1.2.13), encoded by arnA.

Genes: lptA, lptB, lptC, lptF, lptG, rfaD, lpxT, msbA, waaL, wzyE, wzzE, wzxE, lpxL, lpxM, lpxP, waaB, waaG, waaO, waaJ, hldE, gmhB, waaP, waaY, waaC, waaF, waaQ, waaU, kdsB, kdsC, kdsA, arnT, pagP, lpxB, waaA, waaZ, wbbH, wzzB, wbbJ, rfbX, wbbI, wbbK, eptB, waaS, gmhA, lpxK, lpxD, acpP, lpxA, arnA, arnB, lpxC, arnE, arnF, arnD, arnC, lpxH